Propanoate metabolism in Clostridium jeddahtimonense CL 2
Subsystem of AGORA2 Clostridium jeddahtimonense CL 2, a genome-scale metabolic model of Clostridium jeddahtimonense CL 2, version 2.01. It holds 4 reactions and 8 genes.

1. Acetoacetyl Coenzyme A:Acetate Coa-Transferase, EC 6.2.1.16
   Acetoacetate + ATP + Coenzyme A => Acetoacetyl-CoA + AMP + Diphosphate  (cytosol)
   Genes: unknown gene and Clostridium_jeddahtimonense_CL_2.RAST.CDS.1880

2. 2-Oxobutanoate formate lyase, EC 2.3.1.54
   2-Oxobutanoate + Coenzyme A => Formate + Propanoyl-CoA  (cytosol)
   Genes: Clostridium_jeddahtimonense_CL_2.RAST.CDS.1704 or Clostridium_jeddahtimonense_CL_2.RAST.CDS.822 or Clostridium_jeddahtimonense_CL_2.RAST.CDS.1935 or Clostridium_jeddahtimonense_CL_2.RAST.CDS.643

3. Phosphate acetyltransferase, EC 2.3.1.8
   hydrogenphosphate + Propanoyl-CoA => Coenzyme A + Propanoyl phosphate  (cytosol)
   Genes: Clostridium_jeddahtimonense_CL_2.RAST.CDS.1591

4. Propionate kinase, EC 2.7.2.1
   ADP + Propanoyl phosphate <=> ATP + Propionate  (cytosol)
   Genes: Clostridium_jeddahtimonense_CL_2.RAST.CDS.1592 or Clostridium_jeddahtimonense_CL_2.RAST.CDS.1659